One subsystem of EMBL GEMs Brevundimonas subvibrioides ATCC 15264, a genome-scale metabolic model of Brevundimonas subvibrioides ATCC 15264: 30 reactions and 24 genes.
The model file names no subsystems; reactions are grouped by the subsystem or pathway that their identifiers have in BiGG, VMH, KEGG or MetaCyc, so a group may be only a fragment of its pathway.

1. Acetylornithine deacetylase, EC 3.5.1.16
   N2-Acetyl-L-ornithine + H2O → Acetate + Ornithine  (cytosol)
   Genes: WP_013268760.1 or WP_013270593.1

2. Ornithine carbamoyltransferase, EC 2.1.3.3
   Carbamoyl phosphate + Ornithine ⇌ L-Citrulline + H+ + Phosphate  (cytosol)
   Genes: WP_013270729.1

3. Argininosuccinate synthase, EC 6.3.4.5
   L-Aspartate + ATP + L-Citrulline → AMP + N(omega)-(L-Arginino)succinate + H+ + Diphosphate  (cytosol)
   Genes: WP_013267878.1

4. Argininosuccinate lyase, EC 4.3.2.1
   N(omega)-(L-Arginino)succinate ⇌ L-Arginine + Fumarate  (cytosol)
   Genes: WP_013268034.1

5. Arginine succinyltransferase, EC 2.3.1.109
   L-Arginine + Succinyl-CoA → CoA + H+ + N2-Succinyl-L-arginine  (cytosol)
   Genes: WP_013268759.1

6. Succinylarginine dihydrolase, EC 3.5.3.23
   2 H+ + 2 H2O + N2-Succinyl-L-arginine → CO2 + 2 Ammonium + N2-Succinyl-L-ornithine  (cytosol)
   Genes: WP_013268757.1 or WP_041761741.1

7. Succinylornithine transaminase, EC 2.6.1.81
   2-Oxoglutarate + N2-Succinyl-L-ornithine → L-Glutamate + N2-Succinyl-L-glutamate 5-semialdehyde  (cytosol)
   Genes: WP_013268757.1 or WP_041761741.1

8. N-acetylglutamate synthase, EC 2.3.1.1
   Acetyl-CoA + L-Glutamate → N-Acetyl-L-glutamate + CoA + H+  (cytosol)
   Genes: WP_013267442.1

9. Acetylglutamate kinase, EC 2.7.2.8
   N-Acetyl-L-glutamate + ATP → N-Acetyl-L-glutamyl 5-phosphate + ADP  (cytosol)
   Genes: WP_013270699.1

10. N-acetyl-g-glutamyl-phosphate reductase, EC 1.2.1.38
   N-Acetyl-L-glutamate 5-semialdehyde + NADP+ + Phosphate ⇌ N-Acetyl-L-glutamyl 5-phosphate + H+ + NADPH  (cytosol)
   Genes: WP_013269318.1

11. Acetylornithine transaminase, EC 2.6.1.11
   N2-Acetyl-L-ornithine + 2-Oxoglutarate ⇌ N-Acetyl-L-glutamate 5-semialdehyde + L-Glutamate  (cytosol)
   Genes: WP_041761741.1

12. N-acetylornithine deacetylase
   N-Acetyl-L-glutamate 5-semialdehyde + H2O → Acetate + L-Glutamate 5-semialdehyde  (cytosol)
   Genes: WP_013268760.1 or WP_013270593.1

13. L-glutamate 5-semialdehyde dehydratase (spontaneous)
   L-Glutamate 5-semialdehyde → 1-Pyrroline-5-carboxylate + H+ + H2O  (cytosol)
   Genes: none (spontaneous)

14. 1-pyrroline-5-carboxylate dehydrogenase, EC 1.5.1.12
   1-Pyrroline-5-carboxylate + 2 H2O + NAD+ → L-Glutamate + H+ + NADH  (cytosol)
   Genes: WP_013270650.1

15. Glutamate 5-kinase, EC 2.7.2.11
   ATP + L-Glutamate → ADP + L-Glutamate 5-phosphate  (cytosol)
   Genes: WP_041761286.1

16. Glutamate-5-semialdehyde dehydrogenase, EC 1.2.1.41
   L-Glutamate 5-phosphate + H+ + NADPH → L-Glutamate 5-semialdehyde + NADP+ + Phosphate  (cytosol)
   Genes: WP_013268315.1

17. Pyrroline-5-carboxylate reductase, EC 1.5.1.2
   1-Pyrroline-5-carboxylate + 2 H+ + NADPH → NADP+ + L-Proline  (cytosol)
   Genes: WP_013270235.1

18. Proline dehydrogenase, EC 1.5.99.8
   FAD + L-Proline → 1-Pyrroline-5-carboxylate + FADH2 + H+  (cytosol)
   Genes: WP_013270650.1

19. Succinylglutamic semialdehyde dehydrogenase, EC 1.2.1.71
   H2O + NAD+ + N2-Succinyl-L-glutamate 5-semialdehyde → 2 H+ + NADH + N2-Succinyl-L-glutamate  (cytosol)
   Genes: WP_013268758.1

20. Succinylglutamate desuccinylase, EC 3.5.1.96
   H2O + N2-Succinyl-L-glutamate → L-Glutamate + Succinate  (cytosol)

21. Ornithine Decarboxylase, EC 4.1.1.17
   H+ + Ornithine → CO2 + Putrescine  (cytosol)
   Genes: WP_013270657.1

22. Putrescine Transaminase, EC 2.6.1.82
   2-Oxoglutarate + Putrescine → 4-Aminobutanal + L-Glutamate  (cytosol)

23. Aminobutyraldehyde dehydrogenase, EC 1.2.1.3
   4-Aminobutanal + H2O + NAD+ → 4-Aminobutanoate + 2 H+ + NADH  (cytosol)
   Genes: WP_013269543.1

24. 4-aminobutyrate transaminase, EC 2.6.1.19
   4-Aminobutanoate + 2-Oxoglutarate → L-Glutamate + Succinic semialdehyde  (cytosol)
   Genes: WP_041761741.1

25. Succinate-semialdehyde dehydrogenase (NAD), EC 1.2.1.24
   H2O + NAD+ + Succinic semialdehyde → 2 H+ + NADH + Succinate  (cytosol)
   Genes: WP_013267586.1 or WP_013267752.1

26. Succinate-semialdehyde dehydrogenase (NADP), EC 1.2.1.79
   H2O + NADP+ + Succinic semialdehyde → 2 H+ + NADPH + Succinate  (cytosol)
   Genes: WP_013267586.1 or WP_013267752.1 or WP_013269460.1

27. Ornithine transaminase, EC 2.6.1.13
   2-Oxoglutarate + Ornithine → L-Glutamate + L-Glutamate 5-semialdehyde  (cytosol)
   Genes: WP_041761741.1

28. Carbamoyl-phosphate synthase (glutamine-hydrolysing), EC 6.3.5.5
   2 ATP + L-Glutamine + H2O + Bicarbonate → 2 ADP + Carbamoyl phosphate + L-Glutamate + 2 H+ + Phosphate  (cytosol)
   Genes: WP_013268413.1 or WP_013268419.1 or (WP_013268413.1 and WP_013268419.1)

29. Glutathionylspermidine amidase, EC 3.5.1.-, 3.5.1.78
   Glutathionylspermidine + H2O → Reduced glutathione + Spermidine  (cytosol)
   Genes: WP_013270365.1

30. Glutathionylspermidine synthetase, EC 6.3.1.8, 6.3.1.9
   ATP + Reduced glutathione + Spermidine → ADP + Glutathionylspermidine + H+ + Phosphate  (cytosol)
   Genes: WP_013270365.1

Genes: WP_041761741.1, WP_013269543.1, WP_013270699.1, WP_013267442.1, WP_013268760.1, WP_013270593.1, WP_013269318.1, WP_013268034.1, WP_013267878.1, WP_013268759.1, WP_013268413.1, WP_013268419.1, WP_013268315.1, WP_041761286.1, WP_013270365.1, WP_013270729.1, WP_013270657.1, WP_013270650.1, WP_013270235.1, WP_013268757.1, WP_013268758.1, WP_013267586.1, WP_013267752.1, WP_013269460.1

Subsystem: Arginine and proline metabolism